BIFIDOSHUNT2 in an organism or community that the file does not name
Subsystem of Rectum.out.p_ctg.gfa.seq.fa.len.linear.fa.bin.313 (ParkinsonLab/ChickenGIT_modeling), a genome-scale metabolic model of an organism or community that the file does not name. It holds 14 reactions and 6 genes.

reaction | equation | compartment | EC | gene rule | PMID
ATP:acetate phosphotransferase | ATP + Acetate ⇌ ADP + Acetylphosphate | cytosol | 2.7.2.1 | Rectum_out_p_ctg_gfa_seq_fa_len_linear_f_1298365_1299555 | -
2-phospho-D-glycerate hydro-lyase (phosphoenolpyruvate-forming) | 2-Phospho-D-glycerate ⇌ H2O + Phosphoenolpyruvate | cytosol | 4.2.1.11 | Rectum_out_p_ctg_gfa_seq_fa_len_linear_f_1049989_1048844 | -
ATP:pyruvate 2-O-phosphotransferase | ADP + H+ + Phosphoenolpyruvate → ATP + Pyruvate | cytosol | 2.7.1.40 | Rectum_out_p_ctg_gfa_seq_fa_len_linear_f_1701232_1699838 | -
GTP:pyruvate 2-O-phosphotransferase | H+ + Phosphoenolpyruvate + GDP → Pyruvate + GTP | cytosol | 2.7.1.40 | Rectum_out_p_ctg_gfa_seq_fa_len_linear_f_1701232_1699838 | -
CTP:pyruvate 2-O-phosphotransferase | H+ + Phosphoenolpyruvate + CDP → Pyruvate + CTP | cytosol | 2.7.1.40 | Rectum_out_p_ctg_gfa_seq_fa_len_linear_f_1701232_1699838 | -
UTP:pyruvate 2-O-phosphotransferase | H+ + UDP + Phosphoenolpyruvate → UTP + Pyruvate | cytosol | 2.7.1.40 | Rectum_out_p_ctg_gfa_seq_fa_len_linear_f_1701232_1699838 | -
ITP:pyruvate 2-O-phosphotransferase | H+ + Phosphoenolpyruvate + IDP → Pyruvate + ITP | cytosol | 2.7.1.40 | Rectum_out_p_ctg_gfa_seq_fa_len_linear_f_1701232_1699838 | -
dATP:pyruvate 2-O-phosphotransferase | H+ + Phosphoenolpyruvate + dADP → Pyruvate + dATP | cytosol | 2.7.1.40 | Rectum_out_p_ctg_gfa_seq_fa_len_linear_f_1701232_1699838 | -
dGTP:pyruvate 2-O-phosphotransferase | H+ + Phosphoenolpyruvate + dGDP → Pyruvate + dGTP | cytosol | 2.7.1.40 | Rectum_out_p_ctg_gfa_seq_fa_len_linear_f_1701232_1699838 | -
NTP:pyruvate O2-phosphotransferase | H+ + Phosphoenolpyruvate + NDP → Pyruvate + NTP | cytosol | 2.7.1.40 | Rectum_out_p_ctg_gfa_seq_fa_len_linear_f_1701232_1699838 | -
D-Glyceraldehyde-3-phosphate:NAD+ oxidoreductase(phosphorylating) | Phosphate + NAD + Glyceraldehyde3-phosphate ⇌ H+ + NADH + 1,3-Bisphospho-D-glycerate | cytosol | 1.2.1.12 | Rectum_out_p_ctg_gfa_seq_fa_len_linear_f_242919_241909 | -
ATP:3-phospho-D-glycerate 1-phosphotransferase | ATP + 3-Phosphoglycerate ⇌ ADP + 1,3-Bisphospho-D-glycerate | cytosol | 2.7.2.3 | Rectum_out_p_ctg_gfa_seq_fa_len_linear_f_741145_742332 | -
2-Phospho-D-glycerate 2,3-phosphomutase | 2-Phospho-D-glycerate ⇌ 3-Phosphoglycerate | cytosol | 5.4.2.12 | Rectum_out_p_ctg_gfa_seq_fa_len_linear_f_477494_479086 | -
3-Phospho-D-erythronate hydro-lyase | 3-Phospho-D-erythronate ⇌ H2O + Phosphoenol-4-deoxy-3-tetrulosonate | cytosol | 4.2.1.11 | Rectum_out_p_ctg_gfa_seq_fa_len_linear_f_1049989_1048844 | -